KBase model GCF_000732925.1: genome-scale metabolic model of Amycolatopsis japonica

The model has 1323 reactions, 1177 metabolites and 1364 genes. Metabolites by compartment: cytosol 1076, extracellular space 101.
The model file names no subsystems; reactions are grouped by the subsystem or pathway that their identifiers have in BiGG, VMH, KEGG or MetaCyc, so a group may be only a fragment of its pathway.

Subsystems (reactions, genes):
- Reactions with no subsystem: 238, 333
- Exchange and demand reactions: 104, 0
- Transport: 63, 97
- Purine metabolism: 59, 67
- Pyrimidine metabolism: 47, 41
- Glycerophospholipid metabolism: 42, 18
- Transport, Inner Membrane: 37, 72
- Porphyrin and chlorophyll metabolism: 37, 31
- Fatty acid biosynthesis: 36, 93
- Arginine and proline metabolism: 30, 57
- Glycine, serine and threonine metabolism: 28, 48
- Valine, leucine and isoleucine degradation: 26, 64
- Cysteine and methionine metabolism: 20, 27
- Glycolysis / Gluconeogenesis: 19, 49
- Phenylalanine, tyrosine and tryptophan biosynthesis: 19, 26
- Fatty acid elongation: 18, 38
- Ubiquinone and other terpenoid-quinone biosynthesis: 17, 21
- Alanine, aspartate and glutamate metabolism: 17, 36
- Glyoxylate and dicarboxylate metabolism: 17, 40
- Histidine metabolism: 16, 38
- Pentose phosphate pathway: 16, 25
- Lipopolysaccharide biosynthesis: 16, 3
- Oxidative Phosphorylation: 15, 25
- Nicotinate and nicotinamide metabolism: 14, 13
- Folate biosynthesis: 13, 11
- Terpenoid backbone biosynthesis: 13, 12
- Galactose metabolism: 13, 18
- Amino sugar and nucleotide sugar metabolism: 12, 25
- Inorganic Ion Transport and Metabolism: 11, 27
- Pantothenate and CoA biosynthesis: 11, 14
- Lipopolysaccharide Biosynthesis / Recycling: 10, 0
- Pentose and glucuronate interconversions: 9, 12
- Riboflavin metabolism: 9, 7
- Tyrosine metabolism: 9, 11
- Valine, leucine and isoleucine biosynthesis: 9, 9
- Starch and sucrose metabolism: 8, 14
- Citrate cycle (TCA cycle): 8, 10
- Phenylalanine metabolism: 8, 16
- One carbon pool by folate: 8, 12
- Pyruvate metabolism: 8, 8
- Lysine biosynthesis: 8, 6
- Peptidoglycan biosynthesis: 7, 4
- Tryptophan metabolism: 7, 8
- Inositol phosphate metabolism: 7, 10
- Fatty Acid Degradation: 7, 47
- Benzoate degradation: 6, 13
- Streptomycin biosynthesis: 6, 14
- beta-Alanine metabolism: 6, 47
- Vitamin B6 metabolism: 6, 11
- Propanoate metabolism: 6, 9
- Thiamine metabolism: 6, 7
- Cofactor and Prosthetic Group Biosynthesis: 5, 16
- Alternate Carbon Metabolism: 5, 9
- Nitrogen metabolism: 5, 15
- Fructose and mannose metabolism: 5, 6
- Lysine degradation: 5, 22
- Sulfur metabolism: 4, 4
- Glycerolipid metabolism: 4, 27
- Carotenoid biosynthesis: 3, 1
- Methane metabolism: 3, 3
- Ascorbate and aldarate metabolism: 3, 2
- Transport, Vacuolar: 3, 2
- D-Glutamine and D-glutamate metabolism: 3, 3
- Glutathione metabolism: 3, 9
- Naphthalene degradation: 3, 7
- Biotin metabolism: 3, 3
- Cysteine Metabolism: 2, 9
- Transport, extracellular: 2, 2
- catechol degradation to beta-ketoadipate: 2, 2
- Carbon fixation in photosynthetic organisms: 2, 4
- Aminobenzoate degradation: 2, 2
- Transport, Outer Membrane Porin: 2, 3
- superpathway of chorismate metabolism: 2, 1
- Citric Acid Cycle: 2, 6
- Lipid A-core biosynthesis (E. coli K-12): 2, 1
- Carbohydrates and related molecules: 2, 3
- adenosylcobalamin biosynthesis II (aerobic): 2, 2
- Butanoate metabolism: 2, 49
- D-Alanine metabolism: 2, 1
- aerobic respiration I (cytochrome c): 2, 9
- Synthesis and degradation of ketone bodies: 2, 3
- long-chain fatty acid activation: 2, 46
- Valine, leucine, and isoleucine metabolism: 2, 13
- Biosynthesis of siderophore group nonribosomal peptides: 1, 5
- (aminomethyl)phosphonate degradation: 1, 1
- Methionine Metabolism: 1, 1
- Amino acids and related molecules: 1, 1
- Polycyclic aromatic hydrocarbon degradation: 1, 7
- spermine and spermidine degradation I: 1, 1
- Purine and Pyrimidine Biosynthesis: 1, 1
- Cyanoamino acid metabolism: 1, 2
- Vitamin B12 metabolism: 1, 1
- glycerol degradation I: 1, 2
- Butirosin and neomycin biosynthesis: 1, 1
- Teichoic acid biosynthesis: 1, 3
- Peptidoglycan Metabolism: 1, 1
- Lipoic acid metabolism: 1, 1
- superoxide radicals degradation: 1, 1
- Taurine and hypotaurine metabolism: 1, 1
- Dioxin degradation: 1, 7
- Oxidoreduction of electron transfer metabolites: 1, 19
- Alanine and Aspartate Metabolism: 1, 1
- Lipids: 1, 7
- glycerol degradation V: 1, 3
- heterolactic fermentation: 1, 2
- ATP biosynthesis: 1, 5
- superpathway of methylglyoxal degradation: 1, 1
- ophiobolin F biosynthesis: 1, 3
- enterobacterial common antigen biosynthesis: 1, 1
- L-carnitine degradation I: 1, 1
- Quinone Biosynthesis: 1, 3
- pyruvate fermentation to hexanol (engineered): 1, 7
- pyruvate to cytochrome bo oxidase electron transfer: 1, 1
- Methionine and cysteine metabolism: 1, 1
- L-valine degradation I: 1, 2
- Central Metabolism: 1, 2
- Carbon fixation pathways in prokaryotes: 1, 6
- Channel-type facilitator: 1, 2
- Styrene degradation: 1, 1
- trehalose biosynthesis I: 1, 1
- Inositol Metabolism: 1, 1
- Nucleotide Metabolism: 1, 2
- arsenic detoxification (mammals): 1, 1
- superpathway of histidine, purine, and pyrimidine biosynthesis: 1, 1
- Respiration: 1, 2
- sedoheptulose bisphosphate bypass: 1, 1
- Alternate Carbon: 1, 1
- pentose phosphate pathway (oxidative branch) I: 1, 1
- Fatty acid activation: 1, 46
- Threonine and Lysine Metabolism: 1, 0
- D-arabinose degradation II: 1, 0
- L-lysine biosynthesis I: 1, 0
- Fatty acid synthesis: 1, 0

Biomass reaction GramNegativeBiomass auto biomass: 35.5403 H2O + 40.1102 ATP + 0.00309647 NAD + 0.00309647 NADP + 0.00309647 CoA + 0.00309647 FAD + 0.00309647 Pyridoxal phosphate + 0.00309647 S-Adenosyl-L-methionine + 0.219088 L-Glutamate + 0.00309647 Heme + 0.00309647 Mn2+ + 0.50987 Glycine + 0.00309647 Zn2+ + 0.427934 L-Alanine + 0.135407 GTP + 0.285438 L-Lysine + 0.200831 L-Aspartate + 0.00309647 GSH + 0.00309647 Sulfate + 0.246697 L-Arginine + 0.0841036 CTP + 0.219088 L-Glutamine + 0.179456 L-Serine + 0.00309647 TPP + 0.00309647 Cu2+ + 0.127801 L-Methionine + 0.0908319 UTP + 0.00309647 Ca2+ + 0.0472019 L-Tryptophan + 0.154519 L-Phenylalanine + 0.120677 L-Tyrosine + 0.0761465 L-Cysteine + 0.00309647 Tetrahydrofolate + 0.00309647 Cl- + 0.375389 L-Leucine + 0.00996291 dATP + 0.00309647 Putrescine + 0.0792636 L-Histidine + 0.184355 L-Proline + 0.200831 L-Asparagine + 0.00309647 Co2+ + 0.352233 L-Valine + 0.211073 L-Threonine + 0.00309647 Calomide + 0.00309647 10-Formyltetrahydrofolate + 0.00309647 K+ + 0.00309647 Riboflavin + 0.0220722 dGTP + 0.00309647 Mg + 0.00309647 Spermidine + 0.241799 L-Isoleucine + 0.00309647 5-Methyltetrahydrofolate + 0.0220722 dCTP + 0.00996291 TTP + 0.00309647 Siroheme + 0.0250106 Bactoprenyl diphosphate + 0.00309647 Fe2+ + 0.00309647 fe3 + 0.00309647 ACP + 0.00309647 2-Demethylmenaquinone 8 + 0.0250106 core oligosaccharide lipid A + 0.00309647 Menaquinone 8 + 0.010648 phosphatidylethanolamine dioctadecanoyl + 0.010648 Phosphatidylglycerol dioctadecanoyl + 0.00309647 Ubiquinone-8 + 0.0250106 Peptidoglycan polymer (n subunits) + 0.010648 Diisoheptadecanoylphosphatidylethanolamine + 0.010648 Dianteisoheptadecanoylphosphatidylethanolamine + 0.010648 Diisoheptadecanoylphosphatidylglycerol + 0.010648 Dianteisoheptadecanoylphosphatidylglycerol + 0.010648 Stearoylcardiolipin (B. subtilis) + 0.010648 Isoheptadecanoylcardiolipin (B. subtilis) + 0.010648 Anteisoheptadecanoylcardiolipin (B. subtilis) + Protein biosynthesis + DNA replication + RNA transcription => 40 ADP + 39.9969 Phosphate + 0.484588 PPi + 40 H+ + 0.00309647 Dimethylbenzimidazole + 0.00309647 Cobinamide + Biomass + 0.00309647 apo-ACP + 0.0250106 Peptidoglycan polymer (n-1 subunits)